Organism: Saccharomyces cerevisiae
Category: Metabolite Pathway / Metabolic

Summary
The biosynthesis of cardiolipin (CL) begins in the endoplasmic reticulum. Glycerone phosphate interacts with an NADPH resulting in the release of NADP and glycerol 3-phosphate. Glycerol 3-phosphate reacts with glycerol-3-phosphate O-acyltransferase resulting in the release of 1-acyl-sn-glycerol 3-phosphate (lysophosphatidic acid or LysoPA). The resulting compound reacts with an acyl-CoA via lysophosphatidate acyltransferase, resulting in the release of a phosphatidic acid (PA or 1,2-diacyl-sn-glycerol 3-phosphate). Phosphatidic acid is transported to the mitochondrial outer membrane. Once in, it gets transported into the mitochondrial inner membrane. The phosphatidic acid reacts with cytidine triphosphate through a phosphatidate cytidyltransferase resulting in the release of a CDP-diacylglycerol (CDP-DG). The resulting compound reacts with a glycerol 3-phosphate through a CDP-diacylglycerol-glycerol-3-phosphate 3-phosphatidyltransferase resulting in the release of cytidine monophosphate and phosphatidylglycerophosphate (PGP). PGP reacts with phosphatidylglycerophosphatase GEP4 resulting in the release of phosphatidylglycerol (PG). PG reacts with a CDP-DG through a cardiolipin synthase resulting in the release of CL and cytidine monophosphate. Cardiolipin remodelling begins with the removal of an acyl chain to form 1-monolysocardiolipin (1-MLCL) via the lipase Cld1p. This is followed by the enzyme Taz1p transferring an acyl chain from a phospholipid (e.g. phosphatidylcholine) to reform cardiolipin.

Proteins
Glycerol-3-phosphate O-acyltransferase 2 (GPT2, P36148); Glycerol-3-phosphate O-acyltransferase 1 (SCT1, P32784); acyl-CoA:lyso-phospholipid acyltransferase (ALE1, Q08548); Probable 1-acyl-sn-glycerol-3-phosphate acyltransferase (SLC1, P33333); Lipase 4 (TGL4, P36165); Lysophosphatidic acid:oleoyl-CoA acyltransferase 1 (LOA1, Q06508); Lipase 5 (TGL5, Q12043); CDP-diacylglycerol--glycerol-3-phosphate 3-phosphatidyltransferase (PGS1, P25578); Phosphatidate cytidylyltransferase, mitochondrial (TAM41, P53230); Phosphatidylglycerophosphatase GEP4, mitochondrial (GEP4, P38812); Protein UPS1, mitochondrial (UPS1, Q05776); Mitochondrial distribution and morphology protein 34 (MDM34, P53083); Phosphatidate cytidylyltransferase (CDS1, P38221); Mitochondrial distribution and morphology protein 35 (MDM35, O60200); Maintenance of mitochondrial morphology protein 1 (MMM1, P41800); Mitochondrial distribution and morphology protein 10 (MDM10, P18409); Mitochondrial distribution and morphology protein 12 (MDM12, Q92328); Cardiolipin synthase (CMP-forming) (CRD1, Q07560); lipase Cldp1 (CENPK1137D_3078, N1P9W4); transacylase Taz1p (CENPK1137D_1833, N1NWI7)

Metabolites
(2E)-Hexadecenoyl-CoA; 1-MLCL(0:0/16:0/16:0/16:0); 1-palmitoylglycerol 3-phosphate; 2-MLCL(16:0/16:0/16:0/0:0); CDP-DG(14:1(11Z)/15:0); CDP-DG(15:1(9Z)/18:0); CL(14:1(11Z)/15:0/15:1(9Z)/18:0); Coenzyme A; Cytidine monophosphate; Cytidine triphosphate; Glycerol 3-phosphate; Glycerone phosphate; Hydrogen Ion; NADP; NADPH; PA(14:1(11Z)/15:0); PG(16:0/16:0); PGP(16:0/16:0); Palmityl-CoA; Phosphate; Pyrophosphate; Water

Reactions
1. Hydrogen Ion + Glycerone phosphate + NADPH => NADP + Glycerol 3-phosphate
2. (2E)-Hexadecenoyl-CoA + Glycerol 3-phosphate => Coenzyme A + 1-palmitoylglycerol 3-phosphate; enzyme: Glycerol-3-phosphate O-acyltransferase (GPT2, SCT1)
3. Palmityl-CoA + 1-palmitoylglycerol 3-phosphate => Coenzyme A + PA(14:1(11Z)/15:0); enzyme: oleoyl-CoA: lysophosphatidate acyltransferase (LOA1, ALE1, TGL4, SLC1, TGL5)
4. Transport: PA(14:1(11Z)/15:0) [Mitochondrial Outer Membrane] => PA(14:1(11Z)/15:0) [Inner Membrane]; transporter: Ups1/Mdm35p heterodimer (UPS1, MDM35)
5. Transport: PA(14:1(11Z)/15:0) [Endoplasmic Reticulum] => PA(14:1(11Z)/15:0) [Mitochondrial Outer Membrane]; transporter: ERMES COMPLEX (MMM1, MDM12, MDM10, MDM34)
6. Cytidine triphosphate + Hydrogen Ion + PA(14:1(11Z)/15:0) => CDP-DG(14:1(11Z)/15:0) + Pyrophosphate; enzyme: Phosphatidate cytidylyltransferase (CDS1, TAM41); EC 2.7.7.41
7. CDP-DG(14:1(11Z)/15:0) + Glycerol 3-phosphate => Cytidine monophosphate + PGP(16:0/16:0) + Hydrogen Ion; enzyme: CDP-diacylglycerol--glycerol-3-phosphate 3-phosphatidyltransferase (PGS1); EC 2.7.8.5
8. Water + PGP(16:0/16:0) => PG(16:0/16:0) + Phosphate; enzyme: Phosphatidylglycerophosphatase GEP4, mitochondrial (GEP4); EC 3.1.3.27
9. PG(16:0/16:0) + CDP-DG(15:1(9Z)/18:0) => Cytidine monophosphate + CL(14:1(11Z)/15:0/15:1(9Z)/18:0) + Hydrogen Ion; enzyme: Cardiolipin synthase (CMP-forming) (CRD1); EC 2.7.8.41
10. CL(14:1(11Z)/15:0/15:1(9Z)/18:0) => CL(14:1(11Z)/15:0/15:1(9Z)/18:0) (the change is not specified)
11. CL(14:1(11Z)/15:0/15:1(9Z)/18:0) => 1-MLCL(0:0/16:0/16:0/16:0); enzyme: lipase Cldp1 (CENPK1137D_3078)
12. 1-MLCL(0:0/16:0/16:0/16:0) => 2-MLCL(16:0/16:0/16:0/0:0)
13. 2-MLCL(16:0/16:0/16:0/0:0) => 2-MLCL(16:0/16:0/16:0/0:0) (the change is not specified)
14. 2-MLCL(16:0/16:0/16:0/0:0) => CL(14:1(11Z)/15:0/15:1(9Z)/18:0); enzyme: transacylase Taz1p (CENPK1137D_1833)

References
PMID 8196651, PMID 7961476, PMID 15210723, PMID 7476212, PMID 8789261, PMID 9169874, PMID 11544256, PMID 8196765, PMID 24374639, PMID 7608137, PMID 1332308, PMID 8972579, PMID 8203164

Pathway: Cardiolipin Biosynthesis CL(14:1(11Z)/15:0/15:1(9Z)/18:0) (SMP0008872, PW009730)